Model Exported from COBRA Toolbox (emilpaulitz/PCM): Nitrogen metabolism
Organism: Arabidopsis thaliana
6 reactions and 7 genes.

1. ATP:carbamate phosphotransferase, EC 6.3.5.5
   Adenosine 5-triphosphate + Carbamate <-> Adenosine 5-diphosphate + H+, proton + Carbamoyl phosphate  (chloroplast)
   Genes: LOC100834202 or lcl_NC_016132.3_prot_XP_003569229.1_5484

2. L-glutamate:ferredoxin oxidoreductase (transaminating), EC 1.4.7.1
   alpha-Ketoglutarate, 2-Oxoglutarate + Glutamine + 2 H+, proton + 2 Reduced ferredoxin -> 2 Glutamate + 2 Oxidized ferredoxin  (chloroplast)
   Genes: LOC100844360

3. L-glutamate:NADP+ oxidoreductase (deaminating), EC 1.4.1.13, 1.4.1.3, 1.4.1.4
   H2O, water + NADP+ + Glutamate <-> NADPH + Ammonia + alpha-Ketoglutarate, 2-Oxoglutarate + H+, proton  (chloroplast)
   Genes: P28998
   Note: Imported from aragem model, gpr from Uniprot

4. L-glutamate:NAD+ oxidoreductase (deaminating), EC 1.4.1.14, 1.4.1.2, 1.4.1.3
   H2O, water + NAD+ + Glutamate <-> NADH + Ammonia + alpha-Ketoglutarate, 2-Oxoglutarate + H+, proton  (chloroplast)
   Genes: GLT1 [At5g53460]
   Note: Imported from aragem model, gpr from Uniprot

5. carbonate hydro-lyase (carbon-dioxide-forming), EC 4.2.1.1
   H+, proton + Bicarbonate <-> H2O, water + CO2, carbon dioxide  (chloroplast)
   Genes: LOC100834303

6. carbon-dioxide:ammonia ligase (ADP-forming,carbamate-phosphorylating), EC 6.3.4.16
   H2O, water + 2 Adenosine 5-triphosphate + CO2, carbon dioxide + Ammonia -> 2 Adenosine 5-diphosphate + Orthophosphate + 3 H+, proton + Carbamoyl phosphate  (chloroplast)
   Genes: CARB [At1g29900]
   Note: Imported from aragem model, gpr from Uniprot

Genes: LOC100844360, LOC100834202, lcl_NC_016132.3_prot_XP_003569229.1_5484, LOC100834303, CARB, P28998, GLT1